Cardiolipin Biosynthesis CL(15:0/20:0/20:0/a-21:0) (SMP0222137, PW223830)

Organism: Homo sapiens
Category: Metabolite Pathway / Metabolic

Reactions among these elements
1. Dihydroxyacetone phosphate + NADH => Glycerol 3-phosphate + NAD; enzyme: Glycerol-3-phosphate dehydrogenase [NAD(+)], cytoplasmic (GPD1)
2. CDP-DG(15:0/15:0) + Glycerol 3-phosphate => PGP(15:0/15:0) + Cytidine monophosphate; enzyme: CDP-diacylglycerol--glycerol-3-phosphate 3-phosphatidyltransferase, mitochondrial

Proteins
Glycerol-3-phosphate dehydrogenase [NAD(+)], cytoplasmic (GPD1, P21695); 1-Acyl-sn-glycerol-3-phosphate acyltransferase epsilon (AGPAT5, Q9NUQ2); Phosphatidate cytidylyltransferase 2 (CDS2, O95674); CDP-diacylglycerol--glycerol-3-phosphate 3-phosphatidyltransferase, mitochondrial (PGS1, Q32NB8); Phosphatidylglycerophosphatase and protein-tyrosine phosphatase 1 (PTPMT1, Q8WUK0); Cardiolipin synthase (CRLS1, Q9UJA2); Glycerol-3-phosphate acyltransferase

Genes in the diagram
GPAM

Metabolites
CDP-DG(15:0/15:0); Coenzyme A; Cytidine monophosphate; Cytidine triphosphate; Dihydroxyacetone phosphate; Glycerol 3-phosphate; Hydrogen Ion; LysoPA(15:0/0:0); NAD; NADH; Oleoyl-CoA; PA(15:0/15:0); PG(16:0/16:0); PGP(15:0/15:0); Phosphate; Pyrophosphate; Tetradecanoyl-CoA ; Water

Description
Cardiolipin (CL) is an important component of the inner mitochondrial membrane where it constitutes about 20% of the total lipid composition. It is essential for the optimal function of numerous enzymes that are involved in mitochondrial energy metabolism (Wikipedia). Cardiolipin biosynthesis occurs mainly in the mitochondria, but there also exists an alternative synthesis route for CDP-diacylglycerol that takes place in the endoplasmic reticulum. This second route may supplement this pathway. All membrane-localized enzymes are coloured dark green in the image. First, dihydroxyacetone phosphate (or glycerone phosphate) from glycolysis is used by the cytosolic enzyme glycerol-3-phosphate dehydrogenase [NAD(+)] to synthesize sn-glycerol 3-phosphate. Second, the mitochondrial outer membrane enzyme glycerol-3-phosphate acyltransferase esterifies an acyl-group to the sn-1 position of sn-glycerol 3-phosphate to form 1-acyl-sn-glycerol 3-phosphate (lysophosphatidic acid or LPA). Third, the enzyme 1-acyl-sn-glycerol-3-phosphate acyltransferase converts LPA into phosphatidic acid (PA or 1,2-diacyl-sn-glycerol 3-phosphate) by esterifying an acyl-group to the sn-2 position of the glycerol backbone. PA is then transferred to the inner mitochondrial membrane to continue cardiolipin synthesis. Fourth, magnesium-dependent phosphatidate cytidylyltransferase catalyzes the conversion of PA into CDP-diacylglycerol. Fifth, CDP-diacylglycerol--glycerol-3-phosphate 3-phosphatidyltransferase synthesizes phosphatidylglycerophosphate (PGP). Sixth, phosphatidylglycerophosphatase and protein-tyrosine phosphatase dephosphorylates PGP to form phosphatidylglycerol (PG). Last, cardiolipin synthase catalyzes the synthesis of cardiolipin by transferring a phosphatidyl group from a second CDP-diacylglycerol to PG. It requires a divalent metal cation cofactor.

References
PMID 16678169, PMID 21173190, PMID 22409430, PMID 16460752, PMID 24549054, PMID 7772607, PMID 14702039, PMID 17974005